Glutathione metabolism - Wolbachia endosymbiont of Anopheles demeilloni
KEGG pathway wep00480
Organism: Wolbachia endosymbiont of Anopheles demeilloni (Prokaryotes > Bacteria > Alphaproteobacteria > Wolbachia)
Projected from a reference pathway through KEGG orthologs, so not all of it need apply to this organism.
Class: Metabolism > Metabolism of other amino acids

## Glutathione biosynthesis, glutamate => glutathione (module M00118, complete in this genome)
1) L-Glutamate => gamma-L-Glutamyl-L-cysteine. ATP + L-Glutamate + L-Cysteine <=> ADP + Orthophosphate + gamma-L-Glutamyl-L-cysteine (R00894, EC 6.3.2.2). Catalysed by glutamate---cysteine ligase: gshA (JSQ73_003905).
2) gamma-L-Glutamyl-L-cysteine => Glutathione. ATP + gamma-L-Glutamyl-L-cysteine + Glycine <=> ADP + Orthophosphate + Glutathione (R00497, EC 6.3.2.3). Catalysed by glutathione synthase: gshB (JSQ73_004575).

## Further reactions
Cys-Gly => Glycine + L-Cysteine. Cys-Gly + H2O <=> L-Cysteine + Glycine (R00899, EC 3.4.11.1). Catalysed by leucyl aminopeptidase: JSQ73_005345.
RX + Glutathione => R-S-Glutathione. RX + Glutathione <=> Halide + R-S-Glutathione (R03522, EC 2.5.1.18). Catalysed by glutathione S-transferase: JSQ73_004375.
R-S-Cysteinylglycine => S-Substituted L-cysteine + Glycine. R-S-Cysteinylglycine + H2O <=> S-Substituted L-cysteine + Glycine (R04951, EC 3.4.11.1). Catalysed by leucyl aminopeptidase: JSQ73_005345.
NADP+ => NADPH. Isocitrate + NADP+ <=> 2-Oxoglutarate + CO2 + NADPH + H+ (R00267, EC 1.1.1.42). Catalysed by isocitrate dehydrogenase: icd (JSQ73_002980).

## Modules complete in this genome
Glutathione biosynthesis, glutamate => glutathione (M00118)
